Pentose phosphate pathway in Bacillus massilioanorexius AP8
Subsystem of EMBL GEMs Bacillus massilioanorexius AP8, a genome-scale metabolic model of Bacillus massilioanorexius AP8. It holds 10 reactions and 11 genes.
The model file names no subsystems; reactions are grouped by the subsystem or pathway that their identifiers have in BiGG, VMH, KEGG or MetaCyc, so a group may be only a fragment of its pathway.

1. Sedoheptulose 1,7-bisphosphate D-glyceraldehyde-3-phosphate-lyase (FBA3), EC 4.1.2.13
   Sedoheptulose 1,7-bisphosphate <-> Dihydroxyacetone phosphate + D-Erythrose 4-phosphate  (cytosol)
   Genes: WP_019241897.1

2. Transaldolase (TALA), EC 2.2.1.2
   Glyceraldehyde 3-phosphate + Sedoheptulose 7-phosphate <-> D-Erythrose 4-phosphate + D-Fructose 6-phosphate  (cytosol)
   Genes: WP_019243231.1

3. Transketolase (TKT2), EC 2.2.1.1
   D-Erythrose 4-phosphate + D-Xylulose 5-phosphate <-> D-Fructose 6-phosphate + Glyceraldehyde 3-phosphate  (cytosol)
   Genes: WP_034294032.1 or (WP_019241903.1 and WP_019241904.1)

4. Transketolase (TKT1), EC 2.2.1.1
   Alpha-D-Ribose 5-phosphate + D-Xylulose 5-phosphate <-> Glyceraldehyde 3-phosphate + Sedoheptulose 7-phosphate  (cytosol)
   Genes: WP_034294032.1 or (WP_019241903.1 and WP_019241904.1)

5. Glucose 6-phosphate dehydrogenase (G6PDH2r), EC 1.1.1.49
   D-Glucose 6-phosphate + NADP+ <-> 6-phospho-D-glucono-1,5-lactone + H+ + NADPH  (cytosol)
   Genes: WP_019242162.1

6. 6-phosphogluconolactonase (PGL), EC 3.1.1.31
   6-phospho-D-glucono-1,5-lactone + H2O -> 6-Phospho-D-gluconate + H+  (cytosol)
   Genes: WP_081591261.1

7. Phosphogluconate dehydrogenase (GND), EC 1.1.1.44
   6-Phospho-D-gluconate + NADP+ -> CO2 + NADPH + D-Ribulose 5-phosphate  (cytosol)
   Genes: WP_019241383.1

8. Ribulose 5-phosphate 3-epimerase (RPE), EC 5.1.3.1
   D-Ribulose 5-phosphate <-> D-Xylulose 5-phosphate  (cytosol)
   Genes: WP_019242355.1

9. Ribose-5-phosphate isomerase (RPI), EC 5.3.1.6
   Alpha-D-Ribose 5-phosphate <-> D-Ribulose 5-phosphate  (cytosol)
   Genes: WP_019243211.1

10. Glucose 6 phosphate isomerase (G6PI), EC 5.3.1.9
   D-Glucose 6-phosphate <-> Beta D glucose 6 phosphate  (cytosol)
   Genes: WP_019243748.1

Genes: WP_019241897.1, WP_019242162.1, WP_019243748.1, WP_019241383.1, WP_081591261.1, WP_019242355.1, WP_019243211.1, WP_019243231.1, WP_034294032.1, WP_019241903.1, WP_019241904.1